Citrate cycle (TCA cycle) in Mycobacterium intracellulare ATCC 13950
Subsystem of 487521.10 (emmamglass/ProbioticsAndWomensHealth), a genome-scale metabolic model of Mycobacterium intracellulare ATCC 13950. It holds 13 reactions and 22 genes.
The model file names no subsystems; reactions are grouped by the subsystem or pathway that their identifiers have in BiGG, VMH, KEGG or MetaCyc, so a group may be only a fragment of its pathway.
Identifiers like mit:OCO_09440 are KEGG genes, often of other species, which seem to stand in for this genome's matching genes.

reaction | equation | compartment | EC | gene rule | PMID
rxn28991_c: Succinate Thiokinase | ATP + CoA + Succinate <-> ADP + Phosphate + Succinyl-CoA | cytosol | 6.2.1.5 | mit:OCO_09440 or mit:OCO_09430 | -
rxn31235_c: 2-oxoacid dehydrogenase family protein | Succinyl-CoA + Dihydrolipoamide-E <-> S-Succinyldihydrolipoamide-E + CoA | cytosol | 2.3.1.61 | mia:OCU_22430 | -
rxn31243_c: 2-oxoglutarate dehydrogenase E1 component, putative / oxoglutarate decarboxylase, putative / alpha-ketoglutaric dehydrogenase, putative | 3-Carboxy-1-hydroxypropyl-ThPP + Enzyme N6-(lipoyl)lysine <-> S-Succinyldihydrolipoamide-E + TPP | cytosol | 1.2.4.2 | bsd:BLASA_3982 | -
rxn31217_c: 2-Oxoglutarate Dehydrogenase E1 Component, Putative / Oxoglutarate Decarboxylase, Putative / Alpha-Ketoglutaric Dehydrogenase, Putative | 2-Oxoglutarate + TPP + H+ -> 3-Carboxy-1-hydroxypropyl-ThPP + CO2 | cytosol | 1.2.4.2 | bsd:BLASA_3982 | -
rxn30643_c: Complex_II | Succinate + Q <-> QH2 + Fumarate | cytosol | 1.3.5.1 | ecas:ECBG_03052 or mpa:MAP_3697c or mit:OCO_41650 or mit:OCO_41640 or caba:SBC2_75270 or mit:OCO_41660 or mit:OCO_48170 or mit:OCO_41630 | -
rxn33856_c: Fumarate Hydratase | L-Malate <-> H2O + Fumarate | cytosol | 4.2.1.2 | mit:OCO_11270 or ccv:CCV52592_0433 | -
rxn34245_c: Malate Dehydrogenase (Nad) | NAD + L-Malate <-> NADH + Oxaloacetate + H+ | cytosol | 1.1.1.299, 1.1.1.37 | myo:OEM_13040 | -
rxn34204_c: Citrate Synthase | Oxaloacetate + H2O + Acetyl-CoA -> Citrate + CoA + H+ | cytosol | 2.3.3.1, 2.3.3.16, 2.3.3.3 | mit:OCO_02980 or mit:OCO_08910 or mchi:AN480_05605 | -
rxn33231_c: Aconitate Hydratase | Citrate <-> H2O + cis-Aconitate | cytosol | 4.2.1.3, 4.2.1.4 | mia:OCU_31440 | -
rxn34304_c: Aconitate Hydratase, Cytoplasmic, Putative / Citrate Hydro-Lyase/Aconitase, Putative | cis-Aconitate + H2O <-> Isocitrate | cytosol | 4.2.1.3 | mia:OCU_31440 | -
rxn32171_c: Isocitrate:Nadp+ Oxidoreductase | NADP + Isocitrate <-> NADPH + H+ + Oxalosuccinate | cytosol | 1.1.1.42 | mit:OCO_41800 or mia:OCU_41700 | -
rxn25051_c: IDH (ambiguous) | Oxalosuccinate + H+ -> CO2 + 2-Oxoglutarate | cytosol | 1.1.1.42, 4.1.1.- | mit:OCO_41800 or mia:OCU_41700 | -
rxn28116_c: Pyruvic Carboxylase | ATP + Pyruvate + H2CO3 -> ADP + Phosphate + Oxaloacetate + H+ | cytosol | 6.4.1.1 | mia:OCU_03030 | -

Genes: mit:OCO_02980, mit:OCO_08910, mchi:AN480_05605, mit:OCO_09440, mit:OCO_09430, mia:OCU_31440, ecas:ECBG_03052, mpa:MAP_3697c, mit:OCO_41650, mit:OCO_41640, caba:SBC2_75270, mit:OCO_41660, mit:OCO_48170, mit:OCO_41630, mit:OCO_41800, mia:OCU_41700, bsd:BLASA_3982, mit:OCO_11270, ccv:CCV52592_0433, myo:OEM_13040, mia:OCU_22430, mia:OCU_03030